Nucleotide metabolism - Salinicoccus sp. HZC-1
KEGG pathway sahz01232
Organism: Salinicoccus sp. HZC-1 (Prokaryotes > Bacteria > Bacilli > Salinicoccus)
Derived from the reference map by orthology, which does not show that the pathway is active here.
Only part of this genome's gene assignments is listed here.
Class: Pathway map

## Adenine ribonucleotide biosynthesis, IMP => ADP,ATP (module M00049, complete in this genome)
1. IMP => N6-(1,2-Dicarboxyethyl)-AMP. Reaction R01135.
2. N6-(1,2-Dicarboxyethyl)-AMP => AMP. N6-(1,2-Dicarboxyethyl)-AMP <=> Fumarate + AMP (R01083, EC 4.3.2.2). Catalysed by adenylosuccinate lyase: purB (ACKRAT_10450).
3. AMP <=> ADP. Reaction R00127 or R00333.
4. ADP <=> ATP. ATP + NDP <=> ADP + Nucleoside triphosphate (R00331, EC 2.7.4.6). Catalysed by nucleoside-diphosphate kinase: ndk (ACKRAT_07090).

## Deoxyribonucleotide biosynthesis, ADP/GDP/CDP/UDP => dATP/dGTP/dCTP/dUTP (module M00053, partly present)
1. ADP => dADP. dADP + Thioredoxin disulfide + H2O <=> Thioredoxin + ADP (R02017, EC 1.17.4.1). Catalysed by ribonucleoside-diphosphate reductase alpha chain: nrdE (ACKRAT_02175).
2. dADP <=> dATP. ATP + dADP <=> ADP + dATP (R01137, EC 2.7.4.6). Catalysed by nucleoside-diphosphate kinase: ndk.
3. New starting compound: GDP => dGDP. dGDP + Thioredoxin disulfide + H2O <=> GDP + Thioredoxin (R02019, EC 1.17.4.1). Catalysed by ribonucleoside-diphosphate reductase alpha chain: nrdE.
4. dGDP <=> dGTP. ATP + dGDP <=> ADP + dGTP (R01857, EC 2.7.4.6). Catalysed by nucleoside-diphosphate kinase: ndk.
5. New starting compound: CDP => dCDP. dCDP + Thioredoxin disulfide + H2O <=> Thioredoxin + CDP (R02024, EC 1.17.4.1). Catalysed by ribonucleoside-diphosphate reductase alpha chain: nrdE.
6. dCDP <=> dCTP. ATP + dCDP <=> ADP + dCTP (R02326, EC 2.7.4.6). Catalysed by nucleoside-diphosphate kinase: ndk.
7. New starting compound: UDP <=> dUDP. dUDP + Thioredoxin disulfide + H2O <=> Thioredoxin + UDP (R02018, EC 1.17.4.1). Catalysed by ribonucleoside-diphosphate reductase alpha chain: nrdE.
8. dUDP <=> dUTP. ATP + dUDP <=> ADP + dUTP (R02331, EC 2.7.4.6). Catalysed by nucleoside-diphosphate kinase: ndk.

## Pyrimidine deoxyribonucleotide biosynthesis, UDP => dTTP (module M00938, partly present)
1. UDP <=> dUDP. Reaction R02018 (nrdE), as in step 7 of module M00053.
2. dUDP <=> dUTP. Reaction R02331 (ndk), as in step 8 of module M00053.
3. dUTP => dUMP. Reaction R02100.
4. dUMP => dTMP. dUMP + 5,10-Methylenetetrahydrofolate <=> Dihydrofolate + dTMP (R02101, EC 2.1.1.45). Catalysed by thymidylate synthase: ACKRAT_07300.
5. dTMP => dTDP. ATP + dTMP <=> ADP + dTDP (R02094, EC 2.7.4.9). Catalysed by dTMP kinase: tmk (ACKRAT_14185).
6. dTDP <=> dTTP. ATP + dTDP <=> ADP + dTTP (R02093, EC 2.7.4.6). Catalysed by nucleoside-diphosphate kinase: ndk.

## Guanine ribonucleotide biosynthesis, IMP => GDP,GTP (module M00050, partly present)
1. IMP => Xanthosine 5'-phosphate. Reaction R01130.
2. Xanthosine 5'-phosphate => GMP. ATP + Xanthosine 5'-phosphate + Ammonia <=> AMP + Diphosphate + GMP (R01230, EC 6.3.5.2). Catalysed by GMP synthase (glutamine-hydrolysing): guaA (ACKRAT_14420). Alternatively: ATP + Xanthosine 5'-phosphate + L-Glutamine + H2O <=> AMP + Diphosphate + GMP + L-Glutamate (R01231, EC 6.3.5.2). Catalysed by GMP synthase (glutamine-hydrolysing): guaA.
3. GMP <=> GDP. Reaction R00332.
4. GDP <=> GTP. ATP + GDP <=> ADP + GTP (R00330, EC 2.7.4.6). Catalysed by nucleoside-diphosphate kinase: ndk.

## Pyrimidine ribonucleotide biosynthesis, UMP => UDP/UTP,CDP/CTP (module M00052, partly present)
1. UMP <=> UDP. ATP + UMP <=> ADP + UDP (R00158, EC 2.7.4.22). Catalysed by uridylate kinase: pyrH (ACKRAT_05405).
2. UDP <=> UTP. ATP + UDP <=> ADP + UTP (R00156, EC 2.7.4.6). Catalysed by nucleoside-diphosphate kinase: ndk.
3. UTP => CTP. Reaction R00571 or R00573.
4. CTP <=> CDP. ATP + CDP <=> ADP + CTP (R00570, EC 2.7.4.6). Catalysed by nucleoside-diphosphate kinase: ndk.

## Further reactions
Inosine <=> Hypoxanthine. Inosine + Orthophosphate <=> Hypoxanthine + alpha-D-Ribose 1-phosphate (R01863, EC 2.4.2.1). Catalysed by purine-nucleoside phosphorylase: deoD (ACKRAT_07335).
Guanosine <=> Guanine. Guanosine + Orthophosphate <=> Guanine + alpha-D-Ribose 1-phosphate (R02147, EC 2.4.2.1). Catalysed by purine-nucleoside phosphorylase: deoD.
Hypoxanthine => IMP. IMP + Diphosphate <=> Hypoxanthine + 5-Phospho-alpha-D-ribose 1-diphosphate (R01132, EC 2.4.2.8). Catalysed by hypoxanthine phosphoribosyltransferase: hpt (ACKRAT_14035).
GMP => IMP. IMP + Ammonia + NADP+ <=> GMP + NADPH + H+ (R01134, EC 1.7.1.7). Catalysed by GMP reductase: guaC (ACKRAT_00700).
Deoxyguanosine <=> Guanine. Deoxyguanosine + Orthophosphate <=> Guanine + 2-Deoxy-D-ribose 1-phosphate (R01969, EC 2.4.2.1). Catalysed by purine-nucleoside phosphorylase: deoD.
Guanine => GMP. GMP + Diphosphate <=> Guanine + 5-Phospho-alpha-D-ribose 1-diphosphate (R01229, EC 2.4.2.8). Catalysed by hypoxanthine phosphoribosyltransferase: hpt.
Uracil => UMP. UMP + Diphosphate <=> Uracil + 5-Phospho-alpha-D-ribose 1-diphosphate (R00966, EC 2.4.2.9). Catalysed by uracil phosphoribosyltransferase: upp (ACKRAT_12135); pyrimidine operon attenuation protein / uracil phosphoribosyltransferase: pyrR (ACKRAT_05055).
Uridine => UMP. ATP + Uridine <=> ADP + UMP (R00964, EC 2.7.1.48). Catalysed by uridine kinase: udk (ACKRAT_06270).
Uridine => UMP. GTP + Uridine <=> GDP + UMP (R00968, EC 2.7.1.48). Catalysed by uridine kinase: udk.
Cytidine => CMP. ATP + Cytidine <=> ADP + CMP (R00513, EC 2.7.1.48). Catalysed by uridine kinase: udk.
CMP <=> CDP. ATP + CMP <=> ADP + CDP (R00512, EC 2.7.4.25). Catalysed by CMP/dCMP kinase: cmk (ACKRAT_07035).
Cytidine => CMP. GTP + Cytidine <=> GDP + CMP (R00517, EC 2.7.1.48). Catalysed by uridine kinase: udk.
dUMP => dUDP. ATP + dUMP <=> ADP + dUDP (R02098, EC 2.7.4.9). Catalysed by dTMP kinase: tmk.
dCMP <=> dCDP. ATP + dCMP <=> ADP + dCDP (R01665, EC 2.7.4.25). Catalysed by CMP/dCMP kinase: cmk.
Adenosine <=> Adenine. Adenosine + Orthophosphate <=> Adenine + alpha-D-Ribose 1-phosphate (R01561, EC 2.4.2.1). Catalysed by purine-nucleoside phosphorylase: deoD.
Xanthine => Xanthosine 5'-phosphate. Xanthosine 5'-phosphate + Diphosphate <=> Xanthine + 5-Phospho-alpha-D-ribose 1-diphosphate (R02142, EC 2.4.2.8). Catalysed by hypoxanthine phosphoribosyltransferase: hpt.
Xanthosine <=> Xanthine. Xanthosine + Orthophosphate <=> Xanthine + alpha-D-Ribose 1-phosphate (R02297, EC 2.4.2.1). Catalysed by purine-nucleoside phosphorylase: deoD.
XTP => Xanthosine 5'-phosphate. XTP + H2O <=> Xanthosine 5'-phosphate + Diphosphate (R02720, EC 3.6.1.66). Catalysed by XTP/dITP diphosphohydrolase: rdgB (ACKRAT_07765).
dIDP <=> dITP. ATP + dIDP <=> ADP + dITP (R03530, EC 2.7.4.6). Catalysed by nucleoside-diphosphate kinase: ndk.
dITP => 2'-Deoxyinosine 5'-phosphate. dITP + H2O <=> 2'-Deoxyinosine 5'-phosphate + Diphosphate (R03531, EC 3.6.1.66). Catalysed by XTP/dITP diphosphohydrolase: rdgB.
Deoxyinosine <=> Hypoxanthine. Deoxyinosine + Orthophosphate <=> Hypoxanthine + 2-Deoxy-D-ribose 1-phosphate (R02748, EC 2.4.2.1). Catalysed by purine-nucleoside phosphorylase: deoD.
IDP <=> ITP. ATP + IDP <=> ADP + ITP (R00722, EC 2.7.4.6). Catalysed by nucleoside-diphosphate kinase: ndk.
Deoxyadenosine <=> Adenine. Deoxyadenosine + Orthophosphate <=> Adenine + 2-Deoxy-D-ribose 1-phosphate (R02557, EC 2.4.2.1). Catalysed by purine-nucleoside phosphorylase: deoD.

## Modules complete in this genome
Adenine ribonucleotide biosynthesis, IMP => ADP,ATP (M00049)
